One subsystem of AGORA2 Escherichia coli 2747800, a genome-scale metabolic model of Escherichia coli 2747800, version 2.01: 12 reactions and 21 genes.

reaction | equation | compartment | EC | gene rule | PMID
Alanyl Aminopeptidase (Cys-Gly) | L-cysteinylglycine + H2O => L-cysteine + Glycine | cytosol | 3.4.11.1, 3.4.11.2, 3.4.11.23, 3.4.13.-, 3.4.13.18 | (WP_001018194.1 or EC2747800_RS00815) or EC2747800_RS23635 or EC2747800_RS13320 or EC2747800_RS05615 or EC2747800_RS01365 or EC2747800_RS05080 or EC2747800_RS13980 or (EC2747800_RS05080 or EC2747800_RS23250) | -
Gamma-Glutamylcysteine Synthetase | ATP + L-cysteine + L-glutamate => ADP + gamma-L-Glutamyl-L-cysteine + H+ + phosphate | cytosol | 6.3.2.2 | EC2747800_RS14930 or WP_000611802.1 or WP_001130622.1 | -
Glutathione Synthetase | ATP + gamma-L-Glutamyl-L-cysteine + Glycine => ADP + Reduced glutathione + H+ + phosphate | cytosol | 6.3.2.3 | EC2747800_RS16510 | -
Glutathione: 15-HPETE oxidoreductase | 15(S)-HPETE(1-) + 2 Reduced glutathione <=> Oxidized glutathione + H2O + (15S)-15-Hydroxy-5,8,11-cis-13-trans-eicosatetraenoate | cytosol | - | WP_001154187.1 or EC2747800_RS09860 | -
glutathione disulfide reductase | 2 Reduced glutathione + NADP+ <=> Oxidized glutathione + H+ + NADPH | cytosol | 1.8.1.7 | EC2747800_RS26190 | -
Glutathione Peroxidase | 2 Reduced glutathione + Hydrogen peroxide => Oxidized glutathione + 2 H2O | cytosol | 1.11.1.9 | (EC2747800_RS09860 or WP_001154187.1) or (WP_001154187.1 or EC2747800_RS09860) | -
Glutathione:poly(4-glutamyl-cysteinyl)glycine 4-glutamylcysteinyltransferase | (gamma-Glutamylcysteine)n-glycine + Reduced glutathione <=> [Glu(-Cys)]n+1-Gly + Glycine | cytosol | - | WP_000595074.1 | -
5-Oxoproline Amidohydrolase (ATP-Hydrolysing) (Ir) | 5-oxoprolinate + ATP + 2 H2O => ADP + L-glutamate + H+ + phosphate | cytosol | 3.5.2.9 | EC2747800_RS16455 or WP_000105566.1 | -
(5-Glutamyl)-peptide:amino-acid 5-glutamyltransferase | L-3-Cyanoalanine + L-glutamate + H+ <=> gamma-Glutamyl-beta-cyanoalanine + H2O | cytosol | 2.3.2.2 | EC2747800_RS19520 | -
(5-Glutamyl)-peptide:amino-acid 5-glutamyltransferase | L-3-Cyanoalanine + L-glutamate + 2 H+ => gamma-Glutamyl-3-aminopropiononitrile + CO2 + H2O | cytosol | 2.3.2.2 | EC2747800_RS19520 | -
Gamma-glutamyltransferase | L-cysteinylglycine + L-glutamate => Reduced glutathione + H2O | cytosol | 2.3.2.2 | EC2747800_RS19520 | -
trypanothione:hydroperoxide oxidoreductase | N1,N8-Bis(glutathionyl)spermidine + Hydroperoxide <=> H2O + ROH + Trypanothione disulfide | cytosol | - | WP_001068682.1 | -

Genes: EC2747800_RS19520, WP_001018194.1, EC2747800_RS00815, EC2747800_RS23635, EC2747800_RS13320, EC2747800_RS05615, EC2747800_RS01365, EC2747800_RS05080, EC2747800_RS13980, EC2747800_RS23250, EC2747800_RS14930, WP_000611802.1, WP_001130622.1, WP_001154187.1, EC2747800_RS09860, EC2747800_RS26190, EC2747800_RS16510, EC2747800_RS16455, WP_000105566.1, WP_000595074.1, WP_001068682.1

Subsystem: Glutathione metabolism